Streptomyces albus (jmcamza/biotech-strains-gems): Valine, leucine and isoleucine degradation
Organism: Streptomyces albus
5 reactions and 4 genes.
The model file names no subsystems; reactions are grouped by the subsystem or pathway that their identifiers have in BiGG, VMH, KEGG or MetaCyc, so a group may be only a fragment of its pathway.

reaction | equation | compartment | EC | gene rule | PMID
3-hydroxyacyl-CoA dehydratase (3-hydroxyisobutyryl-CoA) (mitochondria) | H2O + 2-Methylprop-2-enoyl-CoA -> (S)-3-Hydroxyisobutyryl-CoA | cytosol | 4.2.1.17 | - | -
2 Methylprop 2 enoyl CoA  2 Methylbut 2 enoyl CoA | H2O + Trans-2-Methylbut-2-enoyl-CoA <-> (S)-3-Hydroxy-2-methylbutyryl-CoA | cytosol | 4.2.1.17 | WP_040255459.1 or WP_040257967.1 | -
3 hydroxyacyl CoA dehydrogenase  2 Methylacetoacetyl CoA | NAD+ + (S)-3-Hydroxy-2-methylbutyryl-CoA <-> H+ + NADH + 2-Methyl-3-acetoacetyl-CoA | cytosol | 1.1.1.35 | - | -
2-Methylacetyl-CoA thiolase | CoA + 2-Methyl-3-acetoacetyl-CoA -> Acetyl-CoA + Propanoyl-CoA | cytosol | 2.3.1.9 | WP_040249496.1 or WP_040255444.1 | -
2-oxoisovalerate dehydrogenase (acylating; 4-methyl-2-oxopentaoate) | 4-Methyl-2-oxopentanoate + CoA + NAD+ -> CO2 + NADH + Isovaleryl-CoA | cytosol | 1.2.1.25 | - | -

Genes: WP_040255459.1, WP_040257967.1, WP_040249496.1, WP_040255444.1